cis-vaccenate biosynthesis in Carica papaya
Subsystem of Carica_papaya_SEED_model (dengxiao01/model_contorl), a genome-scale metabolic model of Carica papaya. It holds 3 reactions and 4 genes.
The model file names no subsystems; reactions are grouped by the subsystem or pathway that their identifiers have in BiGG, VMH, KEGG or MetaCyc, so a group may be only a fragment of its pathway.

1. RXN-9555, EC 3.1.2.14
   H2O + Cis-vaccenoyl-ACPs ⇌ H+ + ACP + (11Z)-octadec-11-enoate  (stroma_0)
   Genes: evm.model.supercontig_428.2

2. FabF_d0, EC 2.3.1.179
   CO2 + ACP + 3-oxo-cis-vaccenoyl-ACPs → Malonyl-acyl-carrierprotein- + O-(S-9Z-hexadecenoylpantetheine-4'-phosphoryl)-L-serine residue  (stroma_0)
   Genes: evm.model.supercontig_79.6 or evm.model.supercontig_166.28

3. 1.3.1.9-RXN
   NAD + Cis-vaccenoyl-ACPs ⇌ NADH + H+ + a ( 2-trans-11-cis)-octadeca-2,11-dienoyl-[acyl-carrier protein]  (stroma_0)
   Genes: evm.TU.contig_30861.1